One subsystem of blankName (saracardoso/Metabolic_Models), a genome-scale metabolic model of Homo sapiens: 4034 reactions and 586 genes (part 4 of 21).

- glycine [cytosol] + methionine [extracellular] -> glycine [extracellular] + methionine [cytosol]. MAR05461, encoded by SLC7A5. PMID 14770309, 14770310. Closed in the default model.
- glutamine [cytosol] + glycine [extracellular] -> glutamine [extracellular] + glycine [cytosol]. MAR05459, encoded by SLC7A5. PMID 14770309, 14770310. Closed in the default model.
- glutamine [extracellular] + Na+ [extracellular] -> glutamine [cytosol] + Na+ [cytosol]. MAR05308, encoded by SLC6A15 or SLC1A5 or SLC38A1 or SLC38A2 or SLC38A4 or SLC6A19 or SLC6A14. PMID 12845534, 10823827, 11452978, 15632147. Closed in the default model.
- glutamine [cytosol] -> glutamine [extracellular]. MAR05078, encoded by (SLC7A8 and SLC3A2) or SLC7A2 or SLC7A5 or SLC36A1 or SLC7A1 or SLC43A1 or SLC7A7 or SLC7A3 or SLC43A2. PMID 12930836, 16288981, 911815, 10049700, 10574970, 11389679, 11557028, 11564694, 12824232, 14574404. Closed in the default model.
- glutamine [extracellular] + H+ [cytosol] + 2 Na+ [extracellular] -> glutamine [cytosol] + H+ [extracellular] + 2 Na+ [cytosol]. MAR05310, encoded by SLC38A5 or SLC38A3. Closed in the default model.
- glutamine [cytosol] + serine [extracellular] -> glutamine [extracellular] + serine [cytosol]. MAR05487, encoded by SLC7A5 or SLC7A10 or SLC3A2. PMID 14770309, 14770310. Closed in the default model.
- cysteine [cytosol] + glutamine [extracellular] <-> cysteine [extracellular] + glutamine [cytosol]. MAR05492, encoded by (SLC7A10 and SLC3A2) or (SLC7A5 and SLC3A2). PMID 14770309, 14770310.
- cysteine [extracellular] -> cysteine [cytosol]. MAR05084, encoded by (SLC7A8 and SLC3A2) or SLC7A2 or SLC7A5 or SLC36A1 or SLC7A10 or SLC7A1 or SLC43A1 or SLC7A7 or SLC7A3 or SLC43A2. PMID 12930836, 16288981, 911815, 10049700, 10574970, 11389679, 11557028, 11564694, 12824232, 14574404. Closed in the default model.
- cysteine [cytosol] + glycine [extracellular] -> cysteine [extracellular] + glycine [cytosol]. MAR05465, encoded by (SLC7A8 and SLC3A2) or SLC7A5. PMID 14770309, 14770310. Closed in the default model.
- cysteine [extracellular] + leucine [cytosol] -> cysteine [cytosol] + leucine [extracellular]. MAR05550, encoded by SLC7A9 and SLC3A1. PMID 14770309, 14770310. Closed in the default model.
- cysteine [cytosol] + serine [extracellular] -> cysteine [extracellular] + serine [cytosol]. MAR05504, encoded by SLC7A5. PMID 14770309, 14770310. Closed in the default model.
- asparagine [cytosol] + cysteine [extracellular] -> asparagine [extracellular] + cysteine [cytosol]. MAR05552, encoded by SLC7A5. PMID 14770309, 14770310. Closed in the default model.
- asparagine [extracellular] -> asparagine [cytosol]. MAR05088, encoded by (SLC7A8 and SLC3A2) or SLC7A2 or SLC7A5 or SLC36A1 or SLC7A1 or SLC43A1 or SLC7A7 or SLC7A3 or SLC43A2. PMID 12930836, 16288981, 911815, 10049700, 10574970, 11389679, 11557028, 11564694, 12824232, 14574404. Closed in the default model.
- asparagine [cytosol] + glycine [extracellular] -> asparagine [extracellular] + glycine [cytosol]. MAR05468, encoded by SLC7A5. PMID 14770309, 14770310. Closed in the default model.
- asparagine [extracellular] + Na+ [extracellular] -> asparagine [cytosol] + Na+ [cytosol]. MAR05311, encoded by SLC6A15 or SLC38A1 or SLC38A2 or SLC38A4 or SLC6A14. PMID 12845534, 10823827, 11452978, 15632147. Closed in the default model.
- asparagine [cytosol] + glutamine [extracellular] -> asparagine [extracellular] + glutamine [cytosol]. MAR05495, encoded by SLC7A5. PMID 14770309, 14770310. Closed in the default model.
- asparagine [extracellular] + H+ [cytosol] + 2 Na+ [extracellular] -> asparagine [cytosol] + H+ [extracellular] + 2 Na+ [cytosol]. MAR05313, encoded by SLC38A5 or SLC38A3. Closed in the default model.
- asparagine [cytosol] + serine [extracellular] -> asparagine [extracellular] + serine [cytosol]. MAR05507, encoded by SLC7A5. PMID 14770309, 14770310. Closed in the default model.
- asparagine [extracellular] + glycine [cytosol] + Na+ [extracellular] -> asparagine [cytosol] + glycine [extracellular] + Na+ [cytosol]. MAR05752, encoded by SLC7A6. PMID 14770309, 14770310.
- asparagine [cytosol] + methionine [extracellular] -> asparagine [extracellular] + methionine [cytosol]. MAR05518, encoded by SLC7A5. PMID 14770309, 14770310. Closed in the default model.
- asparagine [extracellular] + glutamine [cytosol] + Na+ [extracellular] -> asparagine [cytosol] + glutamine [extracellular] + Na+ [cytosol]. MAR05754, encoded by SLC7A6 or SLC1A5. PMID 14770309, 14770310. Closed in the default model.
- asparagine [cytosol] + tryptophan [extracellular] -> asparagine [extracellular] + tryptophan [cytosol]. MAR05528, encoded by SLC7A5 or ABCA1. PMID 14770309, 14770310. Closed in the default model.
- asparagine [extracellular] + Na+ [extracellular] + serine [cytosol] -> asparagine [cytosol] + Na+ [cytosol] + serine [extracellular]. MAR05755, encoded by SLC7A6 or SLC1A5. PMID 14770309, 14770310. Closed in the default model.
- asparagine [cytosol] + phenylalanine [extracellular] -> asparagine [extracellular] + phenylalanine [cytosol]. MAR05537, encoded by SLC7A5 or ABCA1. PMID 14770309, 14770310. Closed in the default model.
- asparagine [extracellular] + methionine [cytosol] + Na+ [extracellular] -> asparagine [cytosol] + methionine [extracellular] + Na+ [cytosol]. MAR05756, encoded by SLC7A6. PMID 14770309, 14770310.
- asparagine [cytosol] + tyrosine [extracellular] -> asparagine [extracellular] + tyrosine [cytosol]. MAR05545, encoded by SLC7A5. PMID 14770309, 14770310. Closed in the default model.
- asparagine [extracellular] + Na+ [extracellular] + tryptophan [cytosol] -> asparagine [cytosol] + Na+ [cytosol] + tryptophan [extracellular]. MAR05757, encoded by SLC7A6. PMID 14770309, 14770310.
- asparagine [cytosol] + leucine [extracellular] -> asparagine [extracellular] + leucine [cytosol]. MAR05558, encoded by SLC7A5. PMID 14770309, 14770310. Closed in the default model.
- asparagine [extracellular] + Na+ [extracellular] + phenylalanine [cytosol] -> asparagine [cytosol] + Na+ [cytosol] + phenylalanine [extracellular]. MAR05758, encoded by SLC7A6. PMID 14770309, 14770310.
- asparagine [cytosol] + proline [extracellular] -> asparagine [extracellular] + proline [cytosol]. MAR05563, encoded by SLC7A5. PMID 14770309, 14770310. Closed in the default model.
- asparagine [extracellular] + Na+ [extracellular] + tyrosine [cytosol] -> asparagine [cytosol] + Na+ [cytosol] + tyrosine [extracellular]. MAR05759, encoded by SLC7A6. PMID 14770309, 14770310.
- asparagine [cytosol] + valine [extracellular] -> asparagine [extracellular] + valine [cytosol]. MAR05568, encoded by SLC7A5. PMID 14770309, 14770310. Closed in the default model.
- asparagine [extracellular] + cysteine [cytosol] + Na+ [extracellular] -> asparagine [cytosol] + cysteine [extracellular] + Na+ [cytosol]. MAR05760, encoded by SLC7A6 or SLC1A5. PMID 14770309, 14770310. Closed in the default model.
- asparagine [cytosol] + threonine [extracellular] -> asparagine [extracellular] + threonine [cytosol]. MAR05569, encoded by SLC7A5. PMID 14770309, 14770310. Closed in the default model.
- asparagine [extracellular] + leucine [cytosol] + Na+ [extracellular] -> asparagine [cytosol] + leucine [extracellular] + Na+ [cytosol]. MAR05761, encoded by SLC7A6. PMID 14770309, 14770310.
- asparagine [cytosol] + homoserine [extracellular] -> asparagine [extracellular] + homoserine [cytosol]. MAR05570, encoded by SLC7A5. PMID 14770309, 14770310. Closed in the default model.
- asparagine [extracellular] + Na+ [extracellular] + proline [cytosol] -> asparagine [cytosol] + Na+ [cytosol] + proline [extracellular]. MAR05762, encoded by SLC7A6. PMID 14770309, 14770310.
- asparagine [cytosol] + isoleucine [extracellular] -> asparagine [extracellular] + isoleucine [cytosol]. MAR05571, encoded by SLC7A5. PMID 14770309, 14770310. Closed in the default model.
- asparagine [extracellular] + Na+ [extracellular] + valine [cytosol] -> asparagine [cytosol] + Na+ [cytosol] + valine [extracellular]. MAR05763, encoded by SLC7A6. PMID 14770309, 14770310.
- asparagine [cytosol] + glycine [extracellular] + Na+ [extracellular] -> asparagine [extracellular] + glycine [cytosol] + Na+ [cytosol]. MAR05597, encoded by SLC7A6 or SLC7A5. PMID 14770309, 14770310. Closed in the default model.
- asparagine [extracellular] + Na+ [extracellular] + threonine [cytosol] -> asparagine [cytosol] + Na+ [cytosol] + threonine [extracellular]. MAR05764, encoded by SLC7A6 or SLC1A5. PMID 14770309, 14770310. Closed in the default model.
- asparagine [cytosol] + glutamine [extracellular] + Na+ [extracellular] -> asparagine [extracellular] + glutamine [cytosol] + Na+ [cytosol]. MAR05627, encoded by SLC7A6 or SLC1A5. PMID 14770309, 14770310. Closed in the default model.
- asparagine [extracellular] + homoserine [cytosol] + Na+ [extracellular] -> asparagine [cytosol] + homoserine [extracellular] + Na+ [cytosol]. MAR05765, encoded by SLC7A6. PMID 14770309, 14770310.
- asparagine [cytosol] + Na+ [extracellular] + serine [extracellular] -> asparagine [extracellular] + Na+ [cytosol] + serine [cytosol]. MAR05642, encoded by SLC7A6 or SLC1A5. PMID 14770309, 14770310. Closed in the default model.
- asparagine [extracellular] + isoleucine [cytosol] + Na+ [extracellular] -> asparagine [cytosol] + isoleucine [extracellular] + Na+ [cytosol]. MAR05766, encoded by SLC7A6. PMID 14770309, 14770310.
- asparagine [cytosol] + methionine [extracellular] + Na+ [extracellular] -> asparagine [extracellular] + methionine [cytosol] + Na+ [cytosol]. MAR05657, encoded by SLC7A6 or SLC7A5. PMID 14770309, 14770310. Closed in the default model.
- asparagine [extracellular] + lysine [cytosol] + Na+ [extracellular] -> asparagine [cytosol] + lysine [extracellular] + Na+ [cytosol]. MAR05882, encoded by SLC7A6. PMID 14770309, 14770310.
- asparagine [cytosol] + Na+ [extracellular] + tryptophan [extracellular] -> asparagine [extracellular] + Na+ [cytosol] + tryptophan [cytosol]. MAR05672, encoded by SLC7A6 or SLC7A5. PMID 14770309, 14770310. Closed in the default model.
- arginine [cytosol] + asparagine [extracellular] + Na+ [extracellular] -> arginine [extracellular] + asparagine [cytosol] + Na+ [cytosol]. MAR05883, encoded by SLC7A6. PMID 14770309, 14770310.
- arginine [extracellular] -> arginine [cytosol]. MAR05068, encoded by SLC7A2 or SLC38A4 or SLC7A1 or SLC7A3. PMID 17466261, 7718542, 10049700, 10072483, 10391915, 10574970, 11004451, 11311135, 11389679, 11557028, 11564694, 11742812, 11827462, 12117417, 12824232, 14574404, 14770310, 7690540, 9751058, 9759917, 12883891, 16288981, 1904693, 4424190, 6432599, 9868191, 15465786, 16082501. Closed in the default model.
- arginine [cytosol] + lysine [extracellular] -> arginine [extracellular] + lysine [cytosol]. MAR05578, encoded by SLC7A6 or SLC7A5 or SLC3A2. PMID 14770309, 14770310. Closed in the default model.
- arginine [extracellular] + glycine [cytosol] -> arginine [cytosol] + glycine [extracellular]. MAR05923, encoded by SLC7A9 and SLC7A6 and SLC3A1. PMID 14770309, 14770310.
- arginine [cytosol] + ornithine [extracellular] -> arginine [extracellular] + ornithine [cytosol]. MAR05582, encoded by SLC7A6 or SLC7A5. PMID 14770309, 14770310. Closed in the default model.
- alanine [cytosol] + arginine [extracellular] -> alanine [extracellular] + arginine [cytosol]. MAR05924, encoded by SLC7A9 and SLC7A6 and SLC3A1. PMID 14770309, 14770310.
- arginine [cytosol] + histidine [extracellular] -> arginine [extracellular] + histidine [cytosol]. MAR05583, encoded by SLC7A6 or SLC7A5. PMID 14770309, 14770310. Closed in the default model.
- arginine [extracellular] + glutamine [cytosol] -> arginine [cytosol] + glutamine [extracellular]. MAR05925, encoded by SLC7A9 and SLC7A6 and SLC3A1. PMID 14770309, 14770310.
- arginine [cytosol] + citrulline [extracellular] -> arginine [extracellular] + citrulline [cytosol]. MAR05584, encoded by SLC7A6 or SLC7A5. PMID 14770309, 14770310. Closed in the default model.
- arginine [extracellular] + serine [cytosol] -> arginine [cytosol] + serine [extracellular]. MAR05926, encoded by SLC7A9 and SLC7A6 and SLC3A1. PMID 14770309, 14770310.
- arginine [cytosol] + glycine [extracellular] + Na+ [extracellular] -> arginine [extracellular] + glycine [cytosol] + Na+ [cytosol]. MAR05828, encoded by SLC7A6. PMID 14770309, 14770310.
- arginine [extracellular] + methionine [cytosol] -> arginine [cytosol] + methionine [extracellular]. MAR05927, encoded by SLC7A9 and SLC7A6 and SLC3A1. PMID 14770309, 14770310.
- arginine [cytosol] + glutamine [extracellular] + Na+ [extracellular] -> arginine [extracellular] + glutamine [cytosol] + Na+ [cytosol]. MAR05838, encoded by SLC7A6. PMID 14770309, 14770310.
- arginine [extracellular] + tryptophan [cytosol] -> arginine [cytosol] + tryptophan [extracellular]. MAR05928, encoded by SLC7A9 and SLC7A6 and SLC3A1. PMID 14770309, 14770310.
- arginine [cytosol] + Na+ [extracellular] + serine [extracellular] -> arginine [extracellular] + Na+ [cytosol] + serine [cytosol]. MAR05843, encoded by SLC7A6. PMID 14770309, 14770310.
- arginine [extracellular] + phenylalanine [cytosol] -> arginine [cytosol] + phenylalanine [extracellular]. MAR05929, encoded by SLC7A9 and SLC7A6 and SLC3A1. PMID 14770309, 14770310.
- arginine [cytosol] + methionine [extracellular] + Na+ [extracellular] -> arginine [extracellular] + methionine [cytosol] + Na+ [cytosol]. MAR05848, encoded by SLC7A6. PMID 14770309, 14770310.
- arginine [extracellular] + tyrosine [cytosol] -> arginine [cytosol] + tyrosine [extracellular]. MAR05930, encoded by SLC7A9 and SLC7A6 and SLC3A1. PMID 14770309, 14770310.
- arginine [cytosol] + Na+ [extracellular] + tryptophan [extracellular] -> arginine [extracellular] + Na+ [cytosol] + tryptophan [cytosol]. MAR05853, encoded by SLC7A6. PMID 14770309, 14770310.
- arginine [extracellular] + cysteine [cytosol] -> arginine [cytosol] + cysteine [extracellular]. MAR05931, encoded by SLC7A9 and SLC7A6 and SLC3A1. PMID 14770309, 14770310.
- arginine [cytosol] + Na+ [extracellular] + phenylalanine [extracellular] -> arginine [extracellular] + Na+ [cytosol] + phenylalanine [cytosol]. MAR05858, encoded by SLC7A6. PMID 14770309, 14770310.
- arginine [extracellular] + leucine [cytosol] -> arginine [cytosol] + leucine [extracellular]. MAR05932, encoded by SLC7A9 and SLC7A6 and SLC3A1. PMID 14770309, 14770310.
- arginine [cytosol] + Na+ [extracellular] + tyrosine [extracellular] -> arginine [extracellular] + Na+ [cytosol] + tyrosine [cytosol]. MAR05863, encoded by SLC7A6. PMID 14770309, 14770310.
- arginine [extracellular] + proline [cytosol] -> arginine [cytosol] + proline [extracellular]. MAR05933, encoded by SLC7A9 and SLC7A6 and SLC3A1. PMID 14770309, 14770310.
- arginine [cytosol] + cysteine [extracellular] + Na+ [extracellular] -> arginine [extracellular] + cysteine [cytosol] + Na+ [cytosol]. MAR05868, encoded by SLC7A6. PMID 14770309, 14770310.
- arginine [extracellular] + asparagine [cytosol] -> arginine [cytosol] + asparagine [extracellular]. MAR05934, encoded by SLC7A9 and SLC7A6 and SLC3A1. PMID 14770309, 14770310.
- arginine [cytosol] + leucine [extracellular] + Na+ [extracellular] -> arginine [extracellular] + leucine [cytosol] + Na+ [cytosol]. MAR05873, encoded by SLC7A6 or SLC7A7 or SLC3A2. PMID 14770309, 14770310. Closed in the default model.
- arginine [extracellular] + valine [cytosol] -> arginine [cytosol] + valine [extracellular]. MAR05935, encoded by SLC7A9 and SLC7A6 and SLC3A1. PMID 14770309, 14770310.
- arginine [cytosol] + Na+ [extracellular] + proline [extracellular] -> arginine [extracellular] + Na+ [cytosol] + proline [cytosol]. MAR05878, encoded by SLC7A6. PMID 14770309, 14770310.
- arginine [extracellular] + threonine [cytosol] -> arginine [cytosol] + threonine [extracellular]. MAR05936, encoded by SLC7A9 and SLC7A6 and SLC3A1. PMID 14770309, 14770310.
- arginine [cytosol] + Na+ [extracellular] + valine [extracellular] -> arginine [extracellular] + Na+ [cytosol] + valine [cytosol]. MAR05888, encoded by SLC7A6. PMID 14770309, 14770310.
- arginine [extracellular] + homoserine [cytosol] -> arginine [cytosol] + homoserine [extracellular]. MAR05937, encoded by SLC7A9 and SLC7A6 and SLC3A1. PMID 14770309, 14770310.
- arginine [cytosol] + Na+ [extracellular] + threonine [extracellular] -> arginine [extracellular] + Na+ [cytosol] + threonine [cytosol]. MAR05893, encoded by SLC7A6. PMID 14770309, 14770310.
- arginine [extracellular] + isoleucine [cytosol] -> arginine [cytosol] + isoleucine [extracellular]. MAR05938, encoded by SLC7A9 and SLC7A6 and SLC3A1. PMID 14770309, 14770310.
- arginine [cytosol] + homoserine [extracellular] + Na+ [extracellular] -> arginine [extracellular] + homoserine [cytosol] + Na+ [cytosol]. MAR05898, encoded by SLC7A6. PMID 14770309, 14770310.
- arginine [extracellular] + Na+ [extracellular] -> arginine [cytosol] + Na+ [cytosol]. MAR08629, encoded by SLC6A14. Closed in the default model.
- arginine [cytosol] + isoleucine [extracellular] + Na+ [extracellular] -> arginine [extracellular] + isoleucine [cytosol] + Na+ [cytosol]. MAR05903, encoded by SLC7A6. PMID 14770309, 14770310.
- arginine [extracellular] + chloride [extracellular] + 2 Na+ [extracellular] -> arginine [cytosol] + chloride [cytosol] + 2 Na+ [cytosol]. MAR09592, encoded by SLC6A9 or SLC6A14. Closed in the default model.
- arginine [cytosol] + lysine [mitochondria] + H+ [inner mitochondria] -> arginine [mitochondria] + H+ [mitochondria] + lysine [cytosol]. MAR06299, encoded by SLC25A2. PMID 14598172. Closed in the default model.
- arginine [mitochondria] + lysine [cytosol] + H+ [inner mitochondria] -> arginine [cytosol] + H+ [mitochondria] + lysine [mitochondria]. MAR06300, encoded by SLC25A2. PMID 14598172. Closed in the default model.
- arginine [cytosol] + ornithine [mitochondria] + H+ [inner mitochondria] -> arginine [mitochondria] + H+ [mitochondria] + ornithine [cytosol]. MAR06308, encoded by SLC25A15 or SLC25A2. PMID 14598172. Closed in the default model.
- arginine [mitochondria] + ornithine [cytosol] + H+ [inner mitochondria] -> arginine [cytosol] + H+ [mitochondria] + ornithine [mitochondria]. MAR06307, encoded by SLC25A15 or SLC25A2. PMID 14598172.
- arginine [cytosol] + histidine [mitochondria] + H+ [inner mitochondria] -> arginine [mitochondria] + H+ [mitochondria] + histidine [cytosol]. MAR06310, encoded by SLC25A2. PMID 14598172. Closed in the default model.
- arginine [mitochondria] + H+ [cytosol] + histidine [cytosol] -> arginine [cytosol] + H+ [mitochondria] + histidine [mitochondria]. MAR06309, encoded by SLC25A2. PMID 14598172. Closed in the default model.
- arginine [cytosol] + citrulline [mitochondria] + H+ [inner mitochondria] -> arginine [mitochondria] + citrulline [cytosol] + H+ [mitochondria]. MAR06312, encoded by SLC25A2. PMID 14598172. Closed in the default model.
- arginine [mitochondria] + citrulline [cytosol] + H+ [cytosol] -> arginine [cytosol] + citrulline [mitochondria] + H+ [mitochondria]. MAR06311, encoded by SLC25A2. PMID 14598172. Closed in the default model.
- arginine [cytosol] + H+ [inner mitochondria] -> arginine [mitochondria] + H+ [mitochondria]. MAR06323, encoded by SLC25A15 or SLC25A2. PMID 14598172, 18406340. Closed in the default model.
- arginine [mitochondria] + H+ [cytosol] -> arginine [cytosol] + H+ [mitochondria]. MAR06324, encoded by SLC25A15 or SLC25A2. PMID 14598172, 8132483. Closed in the default model.
- arginine [cytosol] + H+ [mitochondria] <-> arginine [mitochondria] + H+ [cytosol]. Arginine Mitochondrial Transport via Ornithine Carrier (EC 4.3.2.1), encoded by SLC25A15 or SLC25A2. PMID 14598172.
- arginine [cytosol] + glutamine [extracellular] + H+ [extracellular] -> arginine [extracellular] + glutamine [cytosol] + H+ [cytosol]. Transport of Glutamine by Y+Lat1 Or Y+Lat2 with Symporter of H, encoded by (SLC7A6 and SLC3A2) or (SLC7A7 and SLC3A2). PMID 11546643, 18195088.
- arginine [extracellular] + chloride [extracellular] + Na+ [extracellular] -> arginine [cytosol] + chloride [cytosol] + Na+ [cytosol]. Arginine Transport by B0At3, encoded by CLTRN and SLC6A18. Closed in the default model.
- arginine [cytosol] + histidine [extracellular] + Na+ [extracellular] -> arginine [extracellular] + histidine [cytosol] + Na+ [cytosol]. Transport of L-Histidine by Y+Lat1 Or Y+Lat2 Transporters, encoded by (SLC7A6 and SLC3A2) or (SLC7A7 and SLC3A2). PMID 11546643, 18195088.
- arginine [extracellular] + putrescine [cytosol] -> arginine [cytosol] + putrescine [extracellular]. Putrescine Export via Putrescine/Arginine Exchanger (EC 3.6.3.44), encoded by SLC7A7 and SLC3A2.
- arginine [cytosol] + H+ [extracellular] + histidine [extracellular] -> arginine [extracellular] + H+ [cytosol] + histidine [cytosol]. Transport of Histidine by Y+Lat1 Or Y+Lat2 with Symporter of H, encoded by (SLC7A6 and SLC3A2) or (SLC7A7 and SLC3A2). PMID 11546643, 18195088.
- arginine [extracellular] + N1-acetylspermidine [cytosol] -> arginine [cytosol] + N1-acetylspermidine [extracellular]. Transport by Y+Lat-2 into Extracellular Space, encoded by SLC7A6 and SLC3A2. PMID 18660501.
- arginine [cytosol] + H+ [extracellular] + leucine [extracellular] -> arginine [extracellular] + H+ [cytosol] + leucine [cytosol]. Transport of Leucine by Y+Lat1 Or Y+Lat2 with Symporter of H, encoded by (SLC7A6 and SLC3A2) or (SLC7A7 and SLC3A2). PMID 11546643, 18195088.
- leucine [cytosol] -> leucine [extracellular]. MAR05085, encoded by (SLC7A8 and SLC3A2) or SLC7A2 or SLC7A5 or SLC36A1 or SLC7A1 or SLC43A1 or SLC7A7 or SLC7A3 or SLC43A2. PMID 12930836, 16288981, 911815, 10049700, 10574970, 11389679, 11557028, 11564694, 12824232, 14574404. Closed in the default model.
- leucine [extracellular] + Na+ [extracellular] -> leucine [cytosol] + Na+ [cytosol]. MAR05315, encoded by SLC7A2 or SLC6A15 or SLC38A1 or SLC38A2 or SLC38A4 or SLC7A1 or SLC7A3 or SLC3A2 or SLC6A19 or SLC6A14. PMID 12930836, 17322374. Closed in the default model.
- leucine [cytosol] + serine [extracellular] -> leucine [extracellular] + serine [cytosol]. MAR05505, encoded by SLC7A5. PMID 14770309, 14770310. Closed in the default model.
- glycine [cytosol] + leucine [extracellular] -> glycine [extracellular] + leucine [cytosol]. MAR05466, encoded by SLC7A5. PMID 14770309, 14770310. Closed in the default model.
- glutamine [cytosol] + glycine [extracellular] + Na+ [extracellular] -> glutamine [extracellular] + glycine [cytosol] + Na+ [cytosol]. MAR05588, encoded by SLC7A6 or SLC7A5. PMID 14770309, 14770310. Closed in the default model.
- glutamine [extracellular] + glycine [cytosol] + Na+ [extracellular] -> glutamine [cytosol] + glycine [extracellular] + Na+ [cytosol]. MAR05617, encoded by SLC7A6 or SLC7A5. PMID 14770309, 14770310. Closed in the default model.
- glutamine [cytosol] + methionine [extracellular] -> glutamine [extracellular] + methionine [cytosol]. MAR05488, encoded by SLC7A5. PMID 14770309, 14770310. Closed in the default model.
- glutamine [extracellular] + Na+ [extracellular] + serine [cytosol] -> glutamine [cytosol] + Na+ [cytosol] + serine [extracellular]. MAR05619, encoded by SLC7A6 or SLC1A5. PMID 14770309, 14770310. Closed in the default model.
- glutamine [cytosol] + tryptophan [extracellular] -> glutamine [extracellular] + tryptophan [cytosol]. MAR05489, encoded by SLC7A5. PMID 14770309, 14770310. Closed in the default model.
- glutamine [extracellular] + methionine [cytosol] + Na+ [extracellular] -> glutamine [cytosol] + methionine [extracellular] + Na+ [cytosol]. MAR05620, encoded by SLC7A6 or SLC7A5. PMID 14770309, 14770310. Closed in the default model.
- glutamine [cytosol] + phenylalanine [extracellular] -> glutamine [extracellular] + phenylalanine [cytosol]. MAR05490, encoded by SLC7A5. PMID 14770309, 14770310. Closed in the default model.
- glutamine [extracellular] + Na+ [extracellular] + tryptophan [cytosol] -> glutamine [cytosol] + Na+ [cytosol] + tryptophan [extracellular]. MAR05621, encoded by SLC7A6 or SLC7A5. PMID 14770309, 14770310. Closed in the default model.
- glutamine [cytosol] + tyrosine [extracellular] -> glutamine [extracellular] + tyrosine [cytosol]. MAR05491, encoded by SLC7A5. PMID 14770309, 14770310. Closed in the default model.
- glutamine [extracellular] + Na+ [extracellular] + phenylalanine [cytosol] -> glutamine [cytosol] + Na+ [cytosol] + phenylalanine [extracellular]. MAR05622, encoded by SLC7A6 or SLC7A5. PMID 14770309, 14770310. Closed in the default model.
- glutamine [cytosol] + leucine [extracellular] -> glutamine [extracellular] + leucine [cytosol]. MAR05493, encoded by SLC7A5. PMID 14770309, 14770310. Closed in the default model.
- glutamine [extracellular] + Na+ [extracellular] + tyrosine [cytosol] -> glutamine [cytosol] + Na+ [cytosol] + tyrosine [extracellular]. MAR05623, encoded by SLC7A6 or SLC7A5. PMID 14770309, 14770310. Closed in the default model.
- glutamine [cytosol] + proline [extracellular] -> glutamine [extracellular] + proline [cytosol]. MAR05494, encoded by SLC7A5. PMID 14770309, 14770310. Closed in the default model.
- cysteine [cytosol] + glutamine [extracellular] + Na+ [extracellular] -> cysteine [extracellular] + glutamine [cytosol] + Na+ [cytosol]. MAR05624, encoded by SLC7A6 or SLC1A5. PMID 14770309, 14770310. Closed in the default model.
- cysteine [extracellular] + glycine [cytosol] + Na+ [extracellular] -> cysteine [cytosol] + glycine [extracellular] + Na+ [cytosol]. MAR05707, encoded by SLC7A6. PMID 14770309, 14770310.
- cysteine [cytosol] + methionine [extracellular] -> cysteine [extracellular] + methionine [cytosol]. MAR05515, encoded by SLC7A5. PMID 14770309, 14770310. Closed in the default model.
- cysteine [extracellular] + glutamine [cytosol] + Na+ [extracellular] -> cysteine [cytosol] + glutamine [extracellular] + Na+ [cytosol]. MAR05709, encoded by SLC7A6 or SLC1A5 or SLC1A4. PMID 14770309, 14770310. Closed in the default model.
- cysteine [cytosol] + tryptophan [extracellular] -> cysteine [extracellular] + tryptophan [cytosol]. MAR05525, encoded by SLC7A5. PMID 14770309, 14770310. Closed in the default model.
- cysteine [extracellular] + Na+ [extracellular] + serine [cytosol] -> cysteine [cytosol] + Na+ [cytosol] + serine [extracellular]. MAR05710, encoded by SLC7A6 or SLC1A5 or SLC1A4. PMID 14770309, 14770310. Closed in the default model.
- cysteine [cytosol] + phenylalanine [extracellular] -> cysteine [extracellular] + phenylalanine [cytosol]. MAR05534, encoded by SLC7A5 or ABCA1. PMID 14770309, 14770310. Closed in the default model.
- cysteine [extracellular] + methionine [cytosol] + Na+ [extracellular] -> cysteine [cytosol] + methionine [extracellular] + Na+ [cytosol]. MAR05711, encoded by SLC7A6. PMID 14770309, 14770310.
- cysteine [cytosol] + tyrosine [extracellular] -> cysteine [extracellular] + tyrosine [cytosol]. MAR05542, encoded by SLC7A5. PMID 14770309, 14770310. Closed in the default model.
- cysteine [extracellular] + Na+ [extracellular] + tryptophan [cytosol] -> cysteine [cytosol] + Na+ [cytosol] + tryptophan [extracellular]. MAR05712, encoded by SLC7A6. PMID 14770309, 14770310.
- cysteine [cytosol] + proline [extracellular] -> cysteine [extracellular] + proline [cytosol]. MAR05551, encoded by SLC7A5. PMID 14770309, 14770310. Closed in the default model.
- cysteine [extracellular] + Na+ [extracellular] + phenylalanine [cytosol] -> cysteine [cytosol] + Na+ [cytosol] + phenylalanine [extracellular]. MAR05713, encoded by SLC7A6. PMID 14770309, 14770310.
- cysteine [cytosol] + valine [extracellular] -> cysteine [extracellular] + valine [cytosol]. MAR05553, encoded by SLC7A5. PMID 14770309, 14770310. Closed in the default model.
- cysteine [extracellular] + Na+ [extracellular] + tyrosine [cytosol] -> cysteine [cytosol] + Na+ [cytosol] + tyrosine [extracellular]. MAR05714, encoded by SLC7A6. PMID 14770309, 14770310.
- cysteine [cytosol] + threonine [extracellular] -> cysteine [extracellular] + threonine [cytosol]. MAR05554, encoded by SLC7A5. PMID 14770309, 14770310. Closed in the default model.
- cysteine [extracellular] + leucine [cytosol] + Na+ [extracellular] -> cysteine [cytosol] + leucine [extracellular] + Na+ [cytosol]. MAR05715, encoded by SLC7A6. PMID 14770309, 14770310.
- cysteine [cytosol] + homoserine [extracellular] -> cysteine [extracellular] + homoserine [cytosol]. MAR05555, encoded by SLC7A5. PMID 14770309, 14770310. Closed in the default model.
- cysteine [extracellular] + Na+ [extracellular] + proline [cytosol] -> cysteine [cytosol] + Na+ [cytosol] + proline [extracellular]. MAR05716, encoded by SLC7A6. PMID 14770309, 14770310.
- cysteine [cytosol] + isoleucine [extracellular] -> cysteine [extracellular] + isoleucine [cytosol]. MAR05556, encoded by SLC7A5. PMID 14770309, 14770310. Closed in the default model.
- asparagine [cytosol] + cysteine [extracellular] + Na+ [extracellular] -> asparagine [extracellular] + cysteine [cytosol] + Na+ [cytosol]. MAR05717, encoded by SLC7A6 or SLC1A5 or SLC1A4. PMID 14770309, 14770310. Closed in the default model.
- asparagine [extracellular] + Na+ [extracellular] + ornithine [cytosol] -> asparagine [cytosol] + Na+ [cytosol] + ornithine [extracellular]. MAR05884, encoded by SLC7A6. PMID 14770309, 14770310.
- asparagine [cytosol] + Na+ [extracellular] + phenylalanine [extracellular] -> asparagine [extracellular] + Na+ [cytosol] + phenylalanine [cytosol]. MAR05687, encoded by SLC7A6. PMID 14770309, 14770310.
- asparagine [extracellular] + histidine [cytosol] + Na+ [extracellular] -> asparagine [cytosol] + histidine [extracellular] + Na+ [cytosol]. MAR05885, encoded by SLC7A6. PMID 14770309, 14770310.
- asparagine [cytosol] + Na+ [extracellular] + tyrosine [extracellular] -> asparagine [extracellular] + Na+ [cytosol] + tyrosine [cytosol]. MAR05702, encoded by SLC7A6. PMID 14770309, 14770310.
- asparagine [extracellular] + citrulline [cytosol] + Na+ [extracellular] -> asparagine [cytosol] + citrulline [extracellular] + Na+ [cytosol]. MAR05886, encoded by SLC7A6. PMID 14770309, 14770310.
- asparagine [cytosol] + leucine [extracellular] + Na+ [extracellular] -> asparagine [extracellular] + leucine [cytosol] + Na+ [cytosol]. MAR05732, encoded by SLC7A6. PMID 14770309, 14770310.
- asparagine [extracellular] + H+ [cytosol] + Na+ [extracellular] -> asparagine [cytosol] + H+ [extracellular] + Na+ [cytosol]. MAR06382, encoded by SLC38A5 or SLC38A1 or SLC38A2 or SLC38A4 or SLC6A14. PMID 12845534. Closed in the default model.
- asparagine [cytosol] + Na+ [extracellular] + proline [extracellular] -> asparagine [extracellular] + Na+ [cytosol] + proline [cytosol]. MAR05747, encoded by SLC7A6. PMID 14770309, 14770310.
- asparagine [extracellular] + chloride [extracellular] + 2 Na+ [extracellular] -> asparagine [cytosol] + chloride [cytosol] + 2 Na+ [cytosol]. Transport of L-Asparagine by Atb0 Transporter, encoded by SLC6A14. PMID 18195088. Closed in the default model.
- asparagine [cytosol] + Na+ [extracellular] + valine [extracellular] -> asparagine [extracellular] + Na+ [cytosol] + valine [cytosol]. MAR05778, encoded by SLC7A6. PMID 14770309, 14770310.
- asparagine [extracellular] + chloride [extracellular] + Na+ [extracellular] -> asparagine [cytosol] + chloride [cytosol] + Na+ [cytosol]. Asparagine Transport by B0At3, encoded by CLTRN and SLC6A18. Closed in the default model.
- asparagine [cytosol] + Na+ [extracellular] + threonine [extracellular] -> asparagine [extracellular] + Na+ [cytosol] + threonine [cytosol]. MAR05793, encoded by SLC7A6 or SLC1A5. PMID 14770309, 14770310. Closed in the default model.
- threonine [cytosol] + tryptophan [extracellular] -> threonine [extracellular] + tryptophan [cytosol]. MAR05530, encoded by SLC7A5 or ABCA1. PMID 14770309, 14770310. Closed in the default model.
- threonine [extracellular] -> threonine [cytosol]. MAR05091, encoded by (SLC7A8 and SLC3A2) or SLC7A2 or SLC7A5 or SLC36A1 or SLC7A10 or SLC7A1 or SLC43A1 or SLC7A7 or SLC7A3 or SLC43A2. PMID 12930836, 16288981, 911815, 10049700, 10574970, 11389679, 11557028, 11564694, 12824232, 14574404. Closed in the default model.
- threonine [cytosol] + tyrosine [extracellular] -> threonine [extracellular] + tyrosine [cytosol]. MAR05547, encoded by SLC7A5 or SLC4A5. PMID 14770309, 14770310. Closed in the default model.
- Na+ [extracellular] + threonine [extracellular] -> Na+ [cytosol] + threonine [cytosol]. MAR05326, encoded by SLC6A15 or SLC38A1 or SLC38A2 or SLC38A4 or SLC6A14. PMID 12845534, 10823827, 11452978, 15632147. Closed in the default model.
- threonine [cytosol] + valine [extracellular] -> threonine [extracellular] + valine [cytosol]. MAR05572, encoded by SLC7A5. PMID 14770309, 14770310. Closed in the default model.
- glycine [cytosol] + threonine [extracellular] -> glycine [extracellular] + threonine [cytosol]. MAR05470, encoded by SLC7A5 or SLC7A10 or SLC3A2. PMID 14770309, 14770310. Closed in the default model.
- glycine [extracellular] + Na+ [extracellular] + serine [cytosol] -> glycine [cytosol] + Na+ [cytosol] + serine [extracellular]. MAR05589, encoded by SLC7A6 or SLC7A5. PMID 14770309, 14770310. Closed in the default model.
- glycine [cytosol] + tryptophan [extracellular] -> glycine [extracellular] + tryptophan [cytosol]. MAR05462, encoded by SLC7A5. PMID 14770309, 14770310. Closed in the default model.
- glycine [extracellular] + methionine [cytosol] + Na+ [extracellular] -> glycine [cytosol] + methionine [extracellular] + Na+ [cytosol]. MAR05590, encoded by SLC7A6 or SLC7A5. PMID 14770309, 14770310. Closed in the default model.
- glycine [cytosol] + phenylalanine [extracellular] -> glycine [extracellular] + phenylalanine [cytosol]. MAR05463, encoded by SLC7A5. PMID 14770309, 14770310. Closed in the default model.
- glycine [extracellular] + Na+ [extracellular] + tryptophan [cytosol] -> glycine [cytosol] + Na+ [cytosol] + tryptophan [extracellular]. MAR05591, encoded by SLC7A6 or SLC7A5. PMID 14770309, 14770310. Closed in the default model.
- glycine [cytosol] + tyrosine [extracellular] -> glycine [extracellular] + tyrosine [cytosol]. MAR05464, encoded by SLC7A5. PMID 14770309, 14770310. Closed in the default model.
- glycine [extracellular] + Na+ [extracellular] + phenylalanine [cytosol] -> glycine [cytosol] + Na+ [cytosol] + phenylalanine [extracellular]. MAR05592, encoded by SLC7A6 or SLC7A5. PMID 14770309, 14770310. Closed in the default model.
- glycine [cytosol] + proline [extracellular] -> glycine [extracellular] + proline [cytosol]. MAR05467, encoded by SLC7A5. PMID 14770309, 14770310. Closed in the default model.
- glycine [extracellular] + Na+ [extracellular] + tyrosine [cytosol] -> glycine [cytosol] + Na+ [cytosol] + tyrosine [extracellular]. MAR05593, encoded by SLC7A6 or SLC7A5. PMID 14770309, 14770310. Closed in the default model.
- glycine [cytosol] + valine [extracellular] -> glycine [extracellular] + valine [cytosol]. MAR05469, encoded by SLC7A5. PMID 14770309, 14770310. Closed in the default model.
- cysteine [cytosol] + glycine [extracellular] + Na+ [extracellular] -> cysteine [extracellular] + glycine [cytosol] + Na+ [cytosol]. MAR05594, encoded by SLC7A6 or SLC7A5. PMID 14770309, 14770310. Closed in the default model.
- cysteine [extracellular] + Na+ [extracellular] + valine [cytosol] -> cysteine [cytosol] + Na+ [cytosol] + valine [extracellular]. MAR05718, encoded by SLC7A6. PMID 14770309, 14770310.
- cysteine [cytosol] + Na+ [extracellular] + serine [extracellular] -> cysteine [extracellular] + Na+ [cytosol] + serine [cytosol]. MAR05639, encoded by SLC7A6 or SLC1A5 or SLC1A4. PMID 14770309, 14770310. Closed in the default model.
- cysteine [extracellular] + Na+ [extracellular] + threonine [cytosol] -> cysteine [cytosol] + Na+ [cytosol] + threonine [extracellular]. MAR05719, encoded by SLC7A6 or SLC1A5 or SLC1A4 or SLC7A11. PMID 14770309, 14770310. Closed in the default model.
- cysteine [cytosol] + methionine [extracellular] + Na+ [extracellular] -> cysteine [extracellular] + methionine [cytosol] + Na+ [cytosol]. MAR05654, encoded by SLC7A6 or SLC7A5. PMID 14770309, 14770310. Closed in the default model.
- cysteine [extracellular] + homoserine [cytosol] + Na+ [extracellular] -> cysteine [cytosol] + homoserine [extracellular] + Na+ [cytosol]. MAR05720, encoded by SLC7A6. PMID 14770309, 14770310.
- cysteine [cytosol] + Na+ [extracellular] + tryptophan [extracellular] -> cysteine [extracellular] + Na+ [cytosol] + tryptophan [cytosol]. MAR05669, encoded by SLC7A6 or SLC7A5. PMID 14770309, 14770310. Closed in the default model.
- cysteine [extracellular] + isoleucine [cytosol] + Na+ [extracellular] -> cysteine [cytosol] + isoleucine [extracellular] + Na+ [cytosol]. MAR05721, encoded by SLC7A6. PMID 14770309, 14770310.
- cysteine [cytosol] + Na+ [extracellular] + phenylalanine [extracellular] -> cysteine [extracellular] + Na+ [cytosol] + phenylalanine [cytosol]. MAR05684, encoded by SLC7A6. PMID 14770309, 14770310.

Subsystem: Transport reactions